# 2-Oxocarboxylic acid metabolism - Pestalotiopsis fici
KEGG pathway pfy01210
Organism: Pestalotiopsis fici (Eukaryotes > Fungi > Ascomycetes > Sordariomycetes)
Derived from the reference map by orthology, which does not show that the pathway is active here.
Class: Pathway map

## Valine/isoleucine biosynthesis, pyruvate => valine / 2-oxobutanoate => isoleucine (module M00019, complete in this genome)
Step 1: Pyruvate => (S)-2-Acetolactate. (S)-2-Acetolactate + CO2 <=> 2 Pyruvate (R00226, EC 2.2.1.6). Catalysed by acetolactate synthase I/II/III large subunit: PFICI_00846; acetolactate synthase I/III small subunit: PFICI_11241.
Step 2: (S)-2-Acetolactate <=> 3-Hydroxy-3-methyl-2-oxobutanoic acid (R05071, EC 1.1.1.86). Catalysed by ketol-acid reductoisomerase: PFICI_07199.
Step 3: 3-Hydroxy-3-methyl-2-oxobutanoic acid => (R)-2,3-Dihydroxy-3-methylbutanoate. (R)-2,3-Dihydroxy-3-methylbutanoate + NADP+ <=> 3-Hydroxy-3-methyl-2-oxobutanoic acid + NADPH + H+ (R04440, EC 1.1.1.86). Catalysed by ketol-acid reductoisomerase: PFICI_07199.
- Alternative to steps 2-3: (S)-2-Acetolactate => (R)-2,3-Dihydroxy-3-methylbutanoate. (R)-2,3-Dihydroxy-3-methylbutanoate + NADP+ <=> (S)-2-Acetolactate + NADPH + H+ (R04439, EC 1.1.1.86). Catalysed by ketol-acid reductoisomerase: PFICI_07199.
Step 4: (R)-2,3-Dihydroxy-3-methylbutanoate => 3-Methyl-2-oxobutanoic acid. (R)-2,3-Dihydroxy-3-methylbutanoate <=> 3-Methyl-2-oxobutanoic acid + H2O (R04441, EC 4.2.1.9). Catalysed by dihydroxy-acid dehydratase: PFICI_05120, PFICI_10788, PFICI_12750.
Step 5: 3-Methyl-2-oxobutanoic acid <=> L-Valine. L-Valine + 2-Oxoglutarate <=> 3-Methyl-2-oxobutanoic acid + L-Glutamate (R01214, EC 2.6.1.42). Catalysed by branched-chain amino acid aminotransferase: PFICI_01041, PFICI_01609, PFICI_02558, PFICI_10311, PFICI_13356.
Step 6: New starting compound: 2-Oxobutanoate => (S)-2-Aceto-2-hydroxybutanoate. Pyruvate + 2-Oxobutanoate <=> (S)-2-Aceto-2-hydroxybutanoate + CO2 (R08648, EC 2.2.1.6). Catalysed by acetolactate synthase I/II/III large subunit: PFICI_00846; acetolactate synthase I/III small subunit: PFICI_11241.
Step 7: (S)-2-Aceto-2-hydroxybutanoate <=> (R)-3-Hydroxy-3-methyl-2-oxopentanoate (R05069, EC 1.1.1.86). Catalysed by ketol-acid reductoisomerase: PFICI_07199.
Step 8: (R)-3-Hydroxy-3-methyl-2-oxopentanoate => (R)-2,3-Dihydroxy-3-methylpentanoate. (R)-2,3-Dihydroxy-3-methylpentanoate + NADP+ <=> (R)-3-Hydroxy-3-methyl-2-oxopentanoate + NADPH + H+ (R05068, EC 1.1.1.86). Catalysed by ketol-acid reductoisomerase: PFICI_07199.
Step 9: (R)-2,3-Dihydroxy-3-methylpentanoate => (S)-3-Methyl-2-oxopentanoic acid. (R)-2,3-Dihydroxy-3-methylpentanoate <=> (S)-3-Methyl-2-oxopentanoic acid + H2O (R05070, EC 4.2.1.9). Catalysed by dihydroxy-acid dehydratase: PFICI_05120, PFICI_10788, PFICI_12750.
Step 10: (S)-3-Methyl-2-oxopentanoic acid <=> L-Isoleucine. L-Isoleucine + 2-Oxoglutarate <=> (S)-3-Methyl-2-oxopentanoic acid + L-Glutamate (R02199, EC 2.6.1.42). Catalysed by branched-chain amino acid aminotransferase: PFICI_01041, PFICI_01609, PFICI_02558, PFICI_10311, PFICI_13356.

## Citrate cycle, first carbon oxidation, oxaloacetate => 2-oxoglutarate (module M00010, complete in this genome)
Step 1: Oxaloacetate + Acetyl-CoA => Citrate. Citrate + CoA <=> Acetyl-CoA + H2O + Oxaloacetate (R00351, EC 2.3.3.1). Catalysed by citrate synthase: PFICI_09705, PFICI_11410, PFICI_14117.
Step 2: Citrate => Isocitrate. Citrate <=> cis-Aconitate + H2O (R01325, EC 4.2.1.3). Catalysed by aconitate hydratase: PFICI_00793, PFICI_05916, PFICI_09507, PFICI_11490. Then: Isocitrate <=> cis-Aconitate + H2O (R01900, EC 4.2.1.3). Catalysed by aconitate hydratase: PFICI_00793, PFICI_05916, PFICI_09507, PFICI_11490. Alternatively: Citrate <=> Isocitrate (R01324, EC 4.2.1.3). Catalysed by aconitate hydratase: PFICI_00793, PFICI_05916, PFICI_09507, PFICI_11490.
Step 3: Isocitrate => 2-Oxoglutarate. Isocitrate + NADP+ <=> Oxalosuccinate + NADPH + H+ (R01899, EC 1.1.1.42). Catalysed by isocitrate dehydrogenase: PFICI_13097. Then: Oxalosuccinate <=> 2-Oxoglutarate + CO2 (R00268, EC 1.1.1.42). Catalysed by isocitrate dehydrogenase: PFICI_13097. Alternatively: Isocitrate + NADP+ <=> 2-Oxoglutarate + CO2 + NADPH + H+ (R00267, EC 1.1.1.42). Catalysed by isocitrate dehydrogenase: PFICI_13097. Alternatively: Isocitrate + NAD+ <=> 2-Oxoglutarate + CO2 + NADH + H+ (R00709, EC 1.1.1.41). Catalysed by isocitrate dehydrogenase (NAD+): PFICI_00503, PFICI_04270.

## Lysine biosynthesis, 2-oxoglutarate => 2-oxoadipate (module M00433, complete in this genome)
Step 1: 2-Oxoglutarate + Acetyl-CoA => (R)-2-Hydroxybutane-1,2,4-tricarboxylate. Acetyl-CoA + H2O + 2-Oxoglutarate <=> (R)-2-Hydroxybutane-1,2,4-tricarboxylate + CoA (R00271, EC 2.3.3.14). Catalysed by homocitrate synthase: PFICI_06350, PFICI_09647.
Step 2: (R)-2-Hydroxybutane-1,2,4-tricarboxylate => (Z)-But-1-ene-1,2,4-tricarboxylate. (R)-2-Hydroxybutane-1,2,4-tricarboxylate <=> (Z)-But-1-ene-1,2,4-tricarboxylate + H2O (R03444, EC 4.2.1.-). Catalysed by homoaconitase: PFICI_06566.
Step 3: (Z)-But-1-ene-1,2,4-tricarboxylate => Homoisocitrate. Homoisocitrate <=> (Z)-But-1-ene-1,2,4-tricarboxylate + H2O (R04371, EC 4.2.1.36). Catalysed by homoaconitate hydratase: PFICI_04889.
Step 4: Homoisocitrate => 2-Oxoadipate. Homoisocitrate + NAD+ <=> 2-Oxoadipate + CO2 + NADH + H+ (R01934, EC 1.1.1.87). Catalysed by homoisocitrate dehydrogenase: PFICI_15112.

## Leucine biosynthesis, 2-oxoisovalerate => 2-oxoisocaproate (module M00432, complete in this genome)
Step 1: 3-Methyl-2-oxobutanoic acid + Acetyl-CoA => alpha-Isopropylmalate. alpha-Isopropylmalate + CoA <=> Acetyl-CoA + 3-Methyl-2-oxobutanoic acid + H2O (R01213, EC 2.3.3.13). Catalysed by 2-isopropylmalate synthase: PFICI_02933.
Step 2: alpha-Isopropylmalate => (2R,3S)-3-Isopropylmalate. alpha-Isopropylmalate <=> 2-Isopropylmaleate + H2O (R03968, EC 4.2.1.33). Catalysed by 3-isopropylmalate dehydratase: PFICI_04652. Then: (2R,3S)-3-Isopropylmalate <=> 2-Isopropylmaleate + H2O (R04001, EC 4.2.1.33). Catalysed by 3-isopropylmalate dehydratase: PFICI_04652.
Step 3: (2R,3S)-3-Isopropylmalate => 4-Methyl-2-oxopentanoate. (2R,3S)-3-Isopropylmalate + NAD+ <=> (2S)-2-Isopropyl-3-oxosuccinate + NADH + H+ (R04426, EC 1.1.1.85). Catalysed by 3-isopropylmalate dehydrogenase: PFICI_02244. Then: 4-Methyl-2-oxopentanoate + CO2 <=> (2S)-2-Isopropyl-3-oxosuccinate (R01652). Non-enzymatic.

## Ornithine biosynthesis, glutamate => ornithine (module M00028, partly present)
Step 1: L-Glutamate => N-Acetyl-L-glutamate. Acetyl-CoA + L-Glutamate <=> CoA + N-Acetyl-L-glutamate (R00259, EC 2.3.1.1). Catalysed by amino-acid N-acetyltransferase: PFICI_04513; glutamate N-acetyltransferase / amino-acid N-acetyltransferase: PFICI_09632.
Step 2: N-Acetyl-L-glutamate => N-Acetyl-L-glutamate 5-phosphate. Reaction R02649. No gene is listed for this step.
Step 3: N-Acetyl-L-glutamate 5-phosphate => N-Acetyl-L-glutamate 5-semialdehyde. Reaction R03443. No gene is listed for this step.
Step 4: N-Acetyl-L-glutamate 5-semialdehyde => N-Acetylornithine. N-Acetylornithine + 2-Oxoglutarate <=> N-Acetyl-L-glutamate 5-semialdehyde + L-Glutamate (R02283, EC 2.6.1.11). Catalysed by acetylornithine aminotransferase: PFICI_09108.
Step 5: N-Acetylornithine => L-Ornithine. N-Acetylornithine + H2O <=> Acetate + L-Ornithine (R00669, EC 3.5.1.16). Catalysed by acetylornithine deacetylase: PFICI_00203, PFICI_01674, PFICI_02150, PFICI_03865, PFICI_12404. Alternatively: N-Acetylornithine + L-Glutamate <=> L-Ornithine + N-Acetyl-L-glutamate (R02282, EC 2.3.1.35). Catalysed by glutamate N-acetyltransferase / amino-acid N-acetyltransferase: PFICI_09632.

## Further reactions
- D-erythro-3-Methylmalate => 2-Oxobutanoate. 2-Oxobutanoate + CO2 + NADH + H+ <=> D-erythro-3-Methylmalate + NAD+ (R00994, EC 1.1.1.85). Catalysed by 3-isopropylmalate dehydrogenase: PFICI_02244.
- L-Aspartate => 4-Phospho-L-aspartate. ATP + L-Aspartate <=> ADP + 4-Phospho-L-aspartate (R00480, EC 2.7.2.4). Catalysed by aspartate kinase: PFICI_07891.
- 4-Phospho-L-aspartate => L-Aspartate 4-semialdehyde. L-Aspartate 4-semialdehyde + Orthophosphate + NADP+ <=> 4-Phospho-L-aspartate + NADPH + H+ (R02291, EC 1.2.1.11). Catalysed by aspartate-semialdehyde dehydrogenase: PFICI_10130.
- 2-Oxoglutarate <=> L-Glutamate. L-Alanine + 2-Oxoglutarate <=> Pyruvate + L-Glutamate (R00258, EC 2.6.1.2). Catalysed by alanine transaminase: PFICI_13979.
- Links 2-Oxoglutarate + L-Phenylalanine and L-Glutamate + Phenylpyruvate. L-Phenylalanine + 2-Oxoglutarate <=> Phenylpyruvate + L-Glutamate (R00694, EC 2.6.1.1, 2.6.1.5, 2.6.1.57). Catalysed by aromatic amino acid aminotransferase I / 2-aminoadipate transaminase: PFICI_00876, PFICI_05473, PFICI_07657, PFICI_08638; aspartate aminotransferase, cytoplasmic: PFICI_11932, PFICI_11952, PFICI_12893; aspartate aminotransferase, mitochondrial: PFICI_08398.
- Links 2-Oxoglutarate + L-Tyrosine and L-Glutamate + 3-(4-Hydroxyphenyl)pyruvate. L-Tyrosine + 2-Oxoglutarate <=> 3-(4-Hydroxyphenyl)pyruvate + L-Glutamate (R00734, EC 2.6.1.1, 2.6.1.5, 2.6.1.57). Catalysed by aromatic amino acid aminotransferase I / 2-aminoadipate transaminase: PFICI_00876, PFICI_05473, PFICI_07657, PFICI_08638; aspartate aminotransferase, cytoplasmic: PFICI_11932, PFICI_11952, PFICI_12893; aspartate aminotransferase, mitochondrial: PFICI_08398.
- 2-Oxoglutarate => Succinyl-CoA. 2-Oxoglutarate + CoA + NAD+ <=> Succinyl-CoA + CO2 + NADH + H+ (R08549, EC 1.2.1.105). Catalysed by 2-oxoglutarate dehydrogenase E1 component: PFICI_07322; dihydrolipoyl dehydrogenase: PFICI_03506; 2-oxoglutarate dehydrogenase E2 component (dihydrolipoamide succinyltransferase): PFICI_03490.
- Homoisocitrate => Oxaloglutarate. Homoisocitrate + NAD+ <=> Oxaloglutarate + NADH + H+ (R04862, EC 1.1.1.87). Catalysed by homoisocitrate dehydrogenase: PFICI_15112.
- Oxaloglutarate => 2-Oxoadipate. Oxaloglutarate <=> 2-Oxoadipate + CO2 (R01936, EC 1.1.1.87). Catalysed by homoisocitrate dehydrogenase: PFICI_15112.
- 2-Oxoadipate => Glutaryl-CoA. 2-Oxoadipate + CoA + NAD+ <=> Glutaryl-CoA + CO2 + NADH + H+ (R01933, EC 1.2.1.-). Catalysed by dihydrolipoyl dehydrogenase: PFICI_03506; 2-oxoglutarate dehydrogenase E2 component (dihydrolipoamide succinyltransferase): PFICI_03490.
- 2-Oxoadipate <=> L-2-Aminoadipate. L-2-Aminoadipate + 2-Oxoglutarate <=> 2-Oxoadipate + L-Glutamate (R01939, EC 2.6.1.39). Catalysed by aromatic amino acid aminotransferase I / 2-aminoadipate transaminase: PFICI_00876, PFICI_05473, PFICI_07657, PFICI_08638.
- Pyruvate => Acetyl-CoA. Pyruvate + CoA + NAD+ <=> Acetyl-CoA + CO2 + NADH + H+ (R00209, EC 1.2.1.104). Catalysed by pyruvate dehydrogenase E1 component subunit alpha: PFICI_11781; pyruvate dehydrogenase E1 component subunit beta: PFICI_06846; dihydrolipoyl dehydrogenase: PFICI_03506; pyruvate dehydrogenase E2 component (dihydrolipoyllysine-residue acetyltransferase): PFICI_05292.
- 3-Methyl-2-oxobutanoic acid => 2-Methylpropanoyl-CoA. 3-Methyl-2-oxobutanoic acid + CoA + NAD+ <=> 2-Methylpropanoyl-CoA + CO2 + NADH + H+ (R01210, EC 1.2.1.25). Catalysed by 2-oxoisovalerate dehydrogenase E1 component subunit alpha: PFICI_10281; 2-oxoisovalerate dehydrogenase E1 component subunit beta: PFICI_10095; dihydrolipoyl dehydrogenase: PFICI_03506; 2-oxoisovalerate dehydrogenase E2 component (dihydrolipoyl transacylase): PFICI_00856.
- 2-Oxobutanoate <=> (S)-2-Aminobutanoate. (S)-2-Aminobutanoate + 2-Oxoglutarate <=> 2-Oxobutanoate + L-Glutamate (R10991, EC 2.6.1.42). Catalysed by branched-chain amino acid aminotransferase: PFICI_01041, PFICI_01609, PFICI_02558, PFICI_10311, PFICI_13356.
- (S)-3-Methyl-2-oxopentanoic acid => (S)-2-Methylbutanoyl-CoA. (S)-3-Methyl-2-oxopentanoic acid + CoA + NAD+ <=> (S)-2-Methylbutanoyl-CoA + CO2 + NADH + H+ (R03171, EC 1.2.1.25). Catalysed by 2-oxoisovalerate dehydrogenase E1 component subunit alpha: PFICI_10281; 2-oxoisovalerate dehydrogenase E1 component subunit beta: PFICI_10095; dihydrolipoyl dehydrogenase: PFICI_03506; 2-oxoisovalerate dehydrogenase E2 component (dihydrolipoyl transacylase): PFICI_00856.
- Oxaloacetate <=> L-Aspartate. L-Aspartate + 2-Oxoglutarate <=> Oxaloacetate + L-Glutamate (R00355, EC 2.6.1.1). Catalysed by aspartate aminotransferase, cytoplasmic: PFICI_11932, PFICI_11952, PFICI_12893; aspartate aminotransferase, mitochondrial: PFICI_08398.
- alpha-Isopropylmalate => (2R,3S)-3-Isopropylmalate. (2R,3S)-3-Isopropylmalate <=> alpha-Isopropylmalate (R10170, EC 4.2.1.33). Catalysed by 3-isopropylmalate dehydratase: PFICI_04652.
- (2R,3S)-3-Isopropylmalate => 4-Methyl-2-oxopentanoate. (2R,3S)-3-Isopropylmalate + NAD+ <=> 4-Methyl-2-oxopentanoate + CO2 + NADH + H+ (R10052, EC 1.1.1.85). Catalysed by 3-isopropylmalate dehydrogenase: PFICI_02244.
- 4-Methyl-2-oxopentanoate <=> L-Leucine. L-Leucine + 2-Oxoglutarate <=> 4-Methyl-2-oxopentanoate + L-Glutamate (R01090, EC 2.6.1.42). Catalysed by branched-chain amino acid aminotransferase: PFICI_01041, PFICI_01609, PFICI_02558, PFICI_10311, PFICI_13356.
- 4-Methyl-2-oxopentanoate => 3-Methylbutanoyl-CoA. 4-Methyl-2-oxopentanoate + CoA + NAD+ <=> 3-Methylbutanoyl-CoA + CO2 + NADH + H+ (R01651, EC 1.2.1.25). Catalysed by 2-oxoisovalerate dehydrogenase E1 component subunit alpha: PFICI_10281; 2-oxoisovalerate dehydrogenase E1 component subunit beta: PFICI_10095; dihydrolipoyl dehydrogenase: PFICI_03506; 2-oxoisovalerate dehydrogenase E2 component (dihydrolipoyl transacylase): PFICI_00856.
- L-Alanine <=> Pyruvate. L-Alanine + Glyoxylate <=> Pyruvate + Glycine (R00369, EC 2.6.1.44). Catalysed by alanine-glyoxylate transaminase / serine-glyoxylate transaminase / serine-pyruvate transaminase: PFICI_09412.
- Links 2-Oxo-5-methylthiopentanoic acid and Homomethionine. 2-Oxo-5-methylthiopentanoic acid + L-Amino acid <=> Homomethionine + 2-Oxo acid (R08622, EC 2.6.1.-). Catalysed by branched-chain amino acid aminotransferase: PFICI_01041, PFICI_01609, PFICI_02558, PFICI_10311, PFICI_13356.
- Links 2-Oxo-6-methylthiohexanoic acid and Dihomomethionine. 2-Oxo-6-methylthiohexanoic acid + L-Amino acid <=> Dihomomethionine + 2-Oxo acid (R08626, EC 2.6.1.-). Catalysed by branched-chain amino acid aminotransferase: PFICI_01041, PFICI_01609, PFICI_02558, PFICI_10311, PFICI_13356.

## Modules complete in this genome
- Valine/isoleucine biosynthesis, pyruvate => valine / 2-oxobutanoate => isoleucine (M00019)
- Citrate cycle, first carbon oxidation, oxaloacetate => 2-oxoglutarate (M00010)
- Citrate cycle, second carbon oxidation, 2-oxoglutarate => oxaloacetate (M00011)
- Lysine biosynthesis, 2-oxoglutarate => 2-oxoadipate (M00433)
- Leucine biosynthesis, 2-oxoisovalerate => 2-oxoisocaproate (M00432)
- Pyruvate oxidation, pyruvate => acetyl-CoA (M00307)
